AGORA 1.03 Streptococcus thermophilus LMG 18311: Aminosugar metabolism
Organism: Streptococcus thermophilus LMG 18311
6 reactions and 10 genes.

- N-acetyl-D-glucosamine 6-phosphate(2-) + H2O -> acetate + D-Glucosamine 6-phosphate in the cytosol. N-Acetylglucosamine-6-Phosphate Deacetylase (EC 3.5.1.25), encoded by 264199.4.peg.505.
- D-Glucosamine 6-phosphate + H2O -> D-Fructose 6-phosphate + Ammonium in the cytosol. Glucosamine-6-Phosphate Deaminase (EC 3.5.99.6), encoded by 264199.4.peg.544.
- D-Fructose 6-phosphate + L-glutamine -> D-Glucosamine 6-phosphate + L-glutamate(1-) in the cytosol. Glutamine-Fructose-6-Phosphate Transaminase (EC 2.6.1.16), encoded by 264199.4.peg.867.
- N-Acetyl-D-glucosamine 1-phosphate + H+ + UTP -> Diphosphate + UDP-N-acetyl-alpha-D-glucosamine(2-) in the cytosol. UDP-N-Acetylglucosamine Diphosphorylase (EC 2.7.7.23), encoded by 264199.4.peg.566.
- UDP-N-acetyl-alpha-D-glucosamine(2-) <-> UDP-N-acetyl-D-galactosamine(2-) in the cytosol. UDP-N-Acetylglucosamine 4-Epimerase (EC 5.1.3.2, 5.1.3.7), encoded by 264199.4.peg.1151 or 264199.4.peg.1347 or 264199.4.peg.1375.
- Phosphoenolpyruvate + UDP-N-acetyl-alpha-D-glucosamine(2-) <-> phosphate + UDP-N-acetyl-3-O-(1-carboxyvinyl)-D-glucosamine in the cytosol. UDP-N-acetylglucosamine 1-carboxyvinyltransferase (EC 2.5.1.7), encoded by 264199.4.peg.1026 or 264199.4.peg.1149 or 264199.4.peg.1531.

Genes: 264199.4.peg.505, 264199.4.peg.544, 264199.4.peg.867, 264199.4.peg.1151, 264199.4.peg.1347, 264199.4.peg.1375, 264199.4.peg.1026, 264199.4.peg.1149, 264199.4.peg.1531, 264199.4.peg.566